Reactions with no subsystem in Mus musculus
Subsystem of iMM1415 (ImNotaGit/MTA), a genome-scale metabolic model of Mus musculus. It holds 8 reactions.

- 4 Ferrocytochrome C [mitochondrion] + 8 H+ [mitochondrion] + O2 [mitochondrion] -> 4 H+ [cytosol] + 4 Ferricytochrome c [mitochondrion] + 2 H2O [mitochondrion]. Cytochromecoxidase,mitochondrialComplexIV (EC 1.9.3.1), no gene assigned.
- 4 Ferrocytochrome C [mitochondrion] + 7.92 H+ [mitochondrion] + O2 [mitochondrion] -> 4 H+ [cytosol] + 4 Ferricytochrome c [mitochondrion] + 1.96 H2O [mitochondrion] + 0.02 Superoxide anion [mitochondrion]. Cytochrome c oxidase, mitochondrial Complex IV, no gene assigned. Closed in the default model.
- Ferrocytochrome C -> E m + Ferricytochrome c in the mitochondrion. CytOxe, no gene assigned.
- E m + O2 -> Superoxide anion in the mitochondrion. SOProd, no gene assigned.
- 2 H+ [cytosol] + Phosphate [cytosol] <-> 2 H+ [mitochondrion] + Phosphate [mitochondrion]. Phosphate mitochondrial transport via proton symport, no gene assigned.
- L-Gulono-1,4-lactone + O2 <-> L-Ascorbate + Hydrogen peroxide in the cytosol. R03184 PLUS R00647 (EC 1.1.3.8), no gene assigned.
- L-Threonine [cytosol] <-> L-Threonine [mitochondrion]. Transport reaction, no gene assigned.
- NAD+ + L-Threonine <-> L-2-Amino-3-oxobutanoate + H+ + NADH in the mitochondrion. L-threonine 3-dehydrogenase, mitochondrial (EC 1.1.1.103), no gene assigned.